lactis_Fisetin (AndrasHartmann/OptPipe): Reactions with no subsystem
Organism: Lactococcus lactis
1 reaction.

1. tyrosine ammonium lyase (TAL)
   L_Tyrosine <=> Ammonia + 4_coumarate  (cytoplasm)